v4.1.2 (Halion1/dFBA-Y.lipo): Tryptophan metabolism
Organism: Yarrowia lipolytica
25 reactions and 24 genes.

- 2 acetyl-CoA => acetoacetyl-CoA + CoA in the cytoplasm. acetyl-CoA C-acetyltransferase (EC 2.3.1.9), encoded by YALI0B08536g or YALI0E11099g.
- 2 acetyl-CoA => acetoacetyl-CoA + CoA in the mitochondrion. acetyl-CoA C-acetyltransferase (EC 2.3.1.9), encoded by YALI0B08536g or YALI0E11099g.
- acetaldehyde + H2O + NAD => acetate + 2 H+ + NADH in the mitochondrion. aldehyde dehydrogenase (acetylaldehyde, NAD) (EC 1.2.1.5), encoded by YALI0C03025g or YALI0D07942g or YALI0E00264g or YALI0F04444g. PMID 15256563. KEGG R00710. Reaction included due to orthology with S. cerevisiae gene, added by getModelFromHomology
- acetaldehyde + H2O + NADP(+) => acetate + 2 H+ + NADPH in the mitochondrion. aldehyde dehydrogenase (acetylaldehyde, NADP) (EC 1.2.1.5), encoded by YALI0C03025g or YALI0D07942g or YALI0E00264g or YALI0F04444g. PMID 15256563. KEGG R00711. Reaction included due to orthology with S. cerevisiae gene, added by getModelFromHomology
- H2O + indol-3-ylacetaldehyde + NAD => 2 H+ + indole-3-acetate + NADH in the mitochondrion. aldehyde dehydrogenase (indole-3-acetaldehyde, NAD) (EC 1.2.1.5), encoded by YALI0C03025g or YALI0D07942g or YALI0E00264g or YALI0F04444g. KEGG R02678. Reaction included due to orthology with S. cerevisiae gene, added by getModelFromHomology
- H2O + indol-3-ylacetaldehyde + NADP(+) => 2 H+ + indole-3-acetate + NADPH in the mitochondrion. aldehyde dehydrogenase (indole-3-acetaldehyde, NADP) (EC 1.2.1.5), encoded by YALI0C03025g or YALI0D07942g or YALI0E00264g or YALI0F04444g. PMID 9675847. Reaction included due to orthology with S. cerevisiae gene, added by getModelFromHomology
- 4-aminobutanal + H2O + NAD => gamma-aminobutyrate + 2 H+ + NADH in the mitochondrion. Aminobutyraldehyde dehydrogenase (EC 1.2.1.5), encoded by YALI0C03025g or YALI0D07942g or YALI0E00264g or YALI0F04444g. KEGG R02549.
- 2 hydrogen peroxide => 2 H2O + oxygen in the cytoplasm. catalase (EC 1.11.1.6), encoded by YALI0E34265g or YALI0E34749g or YALI0F30987g. PMID 3536508.
- 2 hydrogen peroxide => 2 H2O + oxygen in the peroxisome. catalase (EC 1.11.1.6), encoded by YALI0E34265g or YALI0E34749g or YALI0F30987g. PMID 9931255.
- L-tryptophan + oxygen => N-formyl-L-kynurenine in the cytoplasm. L-tryptophan:oxygen 2,3-oxidoreductase (decyclizing) (EC 1.13.11.52), encoded by YALI0F26455g. PMID 12062417. KEGG R00678. Reaction included due to orthology and bidirectional BLAST with S. cerevisiae gene, added by getModelFromHomology
- H2O + N-formyl-L-kynurenine => formate + H+ + L-kynurenine in the cytoplasm. N-formyl-L-kynurenine amidohydrolase (EC 3.5.1.9), encoded by YALI0C06732g or YALI0E03806g. PMID 18205391. KEGG R01959. Reaction included due to orthology with S. cerevisiae gene, added by getModelFromHomology
- H2O + L-kynurenine => anthranilate + H+ + L-alanine in the cytoplasm. kynureninase (EC 3.7.1.3), encoded by YALI0B22902g. PMID 12062417. KEGG R00987. Reaction included due to orthology and bidirectional BLAST with S. cerevisiae gene, added by getModelFromHomology
- L-kynurenine + pyruvate <=> L-alanine + kynurenic acid in the cytoplasm. kynurenine aminotransferase (EC 2.6.1.7), encoded by YALI0E28787g. PMID 18205391. KEGG R01959. Reaction included due to orthology and bidirectional BLAST with S. cerevisiae gene, added by getModelFromHomology
- H+ + L-kynurenine + NADPH + oxygen => 3-hydroxy-L-kynurenine + H2O + NADP(+) in the cytoplasm. kynurenine 3-monooxygenase (EC 1.14.13.9), encoded by YALI0D09867g. PMID 12062417. KEGG R01960. Reaction included due to orthology and bidirectional BLAST with S. cerevisiae gene, added by getModelFromHomology
- 3-hydroxy-L-kynurenine + H2O => 3-hydroxyanthranilate + L-alanine in the cytoplasm. 3-hydroxy-L-kynurenine hydrolase (EC 3.7.1.3), encoded by YALI0B22902g. KEGG R02668. Reaction included due to orthology and bidirectional BLAST with S. cerevisiae gene, added by getModelFromHomology
- 3-hydroxyanthranilate + oxygen => 2-amino-3-carboxymuconate-6-semialdehyde + H+ in the cytoplasm. 3-hydroxyanthranilate 3,4-dioxygenase (EC 1.13.11.6), encoded by YALI0B02852g. PMID 9539135. Reaction included due to orthology with S. cerevisiae gene, added by getModelFromHomology
- acetaldehyde + H2O + NADP(+) => acetate + 2 H+ + NADPH in the cytoplasm. aldehyde dehydrogenase (acetaldehyde, NADP) (EC 1.2.1.4), encoded by YALI0C03025g or YALI0D07942g or YALI0E00264g or YALI0F04444g. PMID 15256563. KEGG R00711. Reaction included due to orthology with S. cerevisiae gene, added by getModelFromHomology
- H2O + indol-3-ylacetaldehyde + NADP(+) => 2 H+ + indole-3-acetate + NADPH in the cytoplasm. aldehyde dehydrogenase (indole-3-acetaldehyde, NADP) (EC 1.2.1.4), encoded by YALI0C03025g or YALI0D07942g or YALI0E00264g or YALI0F04444g. Reaction included due to orthology with S. cerevisiae gene, added by getModelFromHomology
- 2-oxoadipic acid + L-glutamate <=> 2-oxoglutarate + L-2-aminoadipate in the cytoplasm. 2-aminoadipate transaminase (EC 2.6.1.39, 2.6.1.57, 2.6.1.7), encoded by YALI0E08360g or YALI0E20977g or YALI0E28787g. PMID 10714900, 19342587. KEGG R01939. Reaction included due to orthology and bidirectional BLAST with S. cerevisiae gene, added by getModelFromHomology
- 2-oxoglutarate + L-phenylalanine <=> keto-phenylpyruvate + L-glutamate in the cytoplasm. phenylalanine transaminase (EC 2.6.1.39, 2.6.1.57), encoded by YALI0E20977g. PMID 9491082, 9491083. KEGG R00694. Reaction included due to orthology and bidirectional BLAST with S. cerevisiae gene, added by getModelFromHomology
- 3-(4-hydroxyphenyl)pyruvate + L-glutamate <=> 2-oxoglutarate + L-tyrosine in the cytoplasm. tyrosine transaminase (EC 2.6.1.39, 2.6.1.57), encoded by YALI0E20977g. PMID 9491082, 9491083. KEGG R00734. Reaction included due to orthology and bidirectional BLAST with S. cerevisiae gene, added by getModelFromHomology
- 2-oxoglutarate + L-tryptophan => indole-3-pyruvate + L-glutamate in the cytoplasm. tryptophan transaminase (EC 2.6.1.39, 2.6.1.57), encoded by YALI0E20977g. PMID 9491082, 9491083. KEGG R00684. Reaction included due to orthology and bidirectional BLAST with S. cerevisiae gene, added by getModelFromHomology
- dihydrolipoamide + NAD => H+ + lipoamide + NADH in the mitochondrion. glycine-cleavage complex (lipoamide) (EC 1.2.4.2, 1.4.4.2, 1.8.1.4, 2.1.2.10, 2.3.1.61), encoded by YALI0E00242g and YALI0F02849g and YALI0D20768g and YALI0A09856g. KEGG R01698. Reaction included due to orthology and bidirectional BLAST with S. cerevisiae gene, added by getModelFromHomology, manual curated grRules
- 2-oxoglutarate + H+ + lipoamide => CO2 + S(8)-succinyldihydrolipoamide in the mitochondrion. oxoglutarate dehydrogenase (lipoamide) (EC 1.2.4.2, 1.8.1.4, 2.3.1.61), encoded by YALI0E16929g and YALI0D20768g and YALI0E33517g. PMID 10224250. Reaction included due to bidirectional BLAST with S. cerevisiae gene, added by getModelFromHomology
- CoA + S(8)-succinyldihydrolipoamide => dihydrolipoamide + succinyl-CoA in the mitochondrion. oxoglutarate dehydrogenase (dihydrolipoamide S-succinyltransferase) (EC 1.2.4.2, 1.8.1.4, 2.3.1.61), encoded by YALI0E16929g and YALI0D20768g and YALI0E33517g. PMID 2178788. Reaction included due to bidirectional BLAST with S. cerevisiae gene, added by getModelFromHomology